One subsystem of phaeogem Ectocarpus sp2 MALE, a genome-scale metabolic model of Ectocarpus: 3 reactions and 7 genes.

1. N4-(beta-N-Acetyl-D-glucosaminyl)-L-asparagine amidohydrolase
   N4-(β-N-acetyl-D-glucosaminyl)-L-asparagine + H2O => H+ + N-acetyl-β-glucosaminylamine + L-aspartate  (cytosol)
   Genes: (Ecto_sp2_M_contig1280_2050_1) or (Ecto_sp2_M_contig1404_2837_1)

2. L-Aspartate:2-oxoglutarate aminotransferase
   L-aspartate + 2-oxoglutarate <=> oxaloacetate + L-glutamate  (cytosol)
   Genes: (Ecto_sp2_M_contig131_2240_1) or (Ecto_sp2_M_contig1428_2985_1) or (Ecto_sp2_M_contig253_7042_1) or (Ecto_sp2_M_contig869_15672_1)

3. L-Asparagine amidohydrolase
   L-asparagine + H2O => L-aspartate + ammonium  (cytosol)
   Genes: Ecto_sp2_M_contig11778_1349_1

Subsystem: L-asparagine degradation III (mammalian)